photorespiration in an organism or community that the file does not name
Subsystem of filtered-Reactions.tbl (DriesClose/Validation-PaRMMoSaHN), a genome-scale metabolic model of an organism or community that the file does not name. It holds 7 reactions and 4 genes.

1. Glycolate:oxygen 2-oxidoreductase, EC 1.1.3.15, 1.1.3.1
   O2 + Glycolate -> Glyoxalate + H2O2  (cytosol)
   Genes: EABAIN_06735
   KEGG R00475; MetaNetX MNXR100338

2. L-Serine:glyoxylate aminotransferase, EC 2.6.1.45
   Glyoxalate + L-Serine <-> Glycine + Hydroxypyruvate  (cytosol)
   Genes: EABAIN_02415
   KEGG R00588; MetaNetX MNXR104361

3. 5,10-Methylenetetrahydrofolate:glycine hydroxymethyltransferase, EC 2.1.2.1
   H2O + Glycine + 5-10-Methylenetetrahydrofolate <-> L-Serine + Tetrahydrofolate  (cytosol)
   Genes: EABAIN_03080
   KEGG R00945; MetaNetX MNXR100142

4. 5,10-methylenetetrahydromethanopterin:glycine hydroxymethyltransferase, EC 2.1.2.1
   L-Serine + H4MPT -> H2O + Glycine + 5,10-Methylenetetrahydromethanopterin  (cytosol)
   Genes: EABAIN_03080

5. ATP:(R)-glycerate 3-phosphotransferase, EC 2.7.1.31
   ATP + Glycerate -> H+ + ADP + 3-Phosphoglycerate  (cytosol)
   Genes: EABAIN_04605
   KEGG R01514; MetaNetX MNXR100328

6. (S)-2-Hydroxy-acid:oxygen 2-oxidoreductase, EC 1.1.3.15, 1.1.3.1
   O2 + (S)-2-Hydroxyacid -> H2O2 + 2-Oxo acid  (cytosol)
   Genes: EABAIN_06735
   KEGG R01341; MetaNetX MNXR106935

7. ATP:(R)-glycerate 2-phosphotransferase, EC 2.7.1.31
   ATP + Glycerate -> H+ + ADP + 2-Phospho-D-glycerate  (cytosol)
   Genes: EABAIN_04605
   KEGG R08572; MetaNetX MNXR100329

Genes: EABAIN_06735, EABAIN_02415, EABAIN_03080, EABAIN_04605